pyrimidine metabolism in Clostridium acetobutylicum ATCC 824
Subsystem of iCAC490 (Fxe/biomodels), a genome-scale metabolic model of Clostridium acetobutylicum ATCC 824. It holds 5 reactions and 2 genes.

- Orthophosphate + Deoxyuridine ⇌ 0.26 H+ + Uracil + 2-Deoxy-D-ribose 1-phosphate in the cytoplasm. deoxyuridine:orthophosphate 2-deoxy-D-ribosyltransferase (EC 2.4.2.1, 2.4.2.4, 2.4.2.23), encoded by Unassigned.
- H2O + 2',3'-Cyclic UMP ⇌ 0.92 H+ + 3'-UMP in the cytoplasm. 2',3'-Cyclic UMP 3'-nucleotidohydrolase (EC 3.1.4.16), encoded by CAC0353.
- H2O + 2',3'-Cyclic CMP ⇌ 0.92 H+ + 3'-CMP in the cytoplasm. 2',3'-Cyclic CMP 3'-nucleotidohydrolase (EC 3.1.4.16), encoded by CAC0353.
- H2O + Thioredoxin disulfide + dUDP ⇌ UDP + Thioredoxin in the cytoplasm. 2'-Deoxyuridine 5'-diphosphate:oxidized-thioredoxin (EC 1.17.4.1), encoded by Unassigned.
- CDP + Thioredoxin → H2O + Thioredoxin disulfide + dCDP in the cytoplasm. 2'-Deoxycytidine diphosphate:oxidized-thioredoxin 2'-oxidoreductase (EC 1.17.4.1), encoded by Unassigned.